TBhypo680 (joshamilton/Hamilton_acI_2017): Porphyrin and chlorophyll metabolism
Organism: an organism or community that the file does not name
4 reactions and 5 genes.
The model file names no subsystems; reactions are grouped by the subsystem or pathway that their identifiers have in BiGG, VMH, KEGG or MetaCyc, so a group may be only a fragment of its pathway.

- 5-Aminolevulinate ⇌ L-Glutamate1-semialdehyde in the cytosol. (S)-4-Amino-5-oxopentanoate 4,5-aminomutase (EC 5.4.3.8), encoded by TBhypo680_CDS_2559.
- Heme + Farnesyldiphosphate ⇌ hemeO in the cytosol. Heme O synthase (EC 2.5.1.-), encoded by TBhypo680_CDS_2451.
- L-Glutamate + tRNA-Glu → L-Glutamyl-tRNA-Glu in the cytosol. L-Glutamate:tRNA(Glu) ligase (AMP-forming) (EC 6.1.1.17, 6.1.1.24), encoded by TBhypo680_CDS_1429.
- CoproporphyrinogenIII ⇌ ProtoporphyrinogenIX in the cytosol. Coproporphyrinogen:oxygen oxidoreductase(decarboxylating) (EC 1.3.3.3), encoded by TBhypo680_CDS_2616 or TBhypo680_CDS_1799.

Genes: TBhypo680_CDS_2559, TBhypo680_CDS_2451, TBhypo680_CDS_1429, TBhypo680_CDS_2616, TBhypo680_CDS_1799